I49 (AGStecher/OMM12-Resource): sucrose degradation IV (sucrose phosphorylase)
Organism: Limosilactobacillus reuteri
13 reactions and 6 genes.

reaction | equation | compartment | EC | gene rule | PMID
rxn00577_c0: sucrose:phosphate alpha-D-glucosyltransferase | Phosphate + Sucrose → Glucose-1-phosphate + D-Fructose | cytosol | 2.4.1.7 | QQR14193_1 | -
rxn00547_c0: ATP:D-fructose 6-phosphotransferase | ATP + D-Fructose → H+ + ADP + D-fructose-6-phosphate | cytosol | 2.7.1.4 | QQR14784_1 | -
rxn00558_c0: D-glucose-6-phosphate aldose-ketose-isomerase | D-glucose-6-phosphate ⇌ D-fructose-6-phosphate | cytosol | 5.3.1.9 | QQR15183_1 | -
rxn02380_c0: beta-D-Glucose 6-phosphate ketol-isomerase | beta-D-Glucose 6-phosphate ⇌ D-fructose-6-phosphate | cytosol | 5.3.1.9 | QQR15183_1 | -
rxn15081_c0: ATP:D-fructose 6-phosphotransferase | ATP + D-Fructose → H+ + ADP + 6-O-phosphonato-beta-D-fructofuranose | cytosol | 2.7.1.4 | QQR14784_1 | -
rxn15364_c0: alpha-D-Glucose 6-phosphate ketol-isomerase | 6-O-phosphonato-alpha-D-glucopyranose ⇌ 6-O-phosphonato-beta-D-fructofuranose | cytosol | 5.3.1.9 | QQR15183_1 | -
rxn00704_c0: alpha-D-Glucose 1-phosphate 1,6-phosphomutase | Glucose-1-phosphate ⇌ D-glucose-6-phosphate | cytosol | 5.4.2.2, 2.7.5.1 | QQR15227_1 | -
rxn01977_c0: alpha-D-Glucose 6-phosphate ketol-isomerase | D-glucose-6-phosphate ⇌ beta-D-Glucose 6-phosphate | cytosol | 5.3.1.9 | QQR15183_1 | -
rxn12204_c0: alpha-D-glucose 1,6-phosphomutase | Glucose-1-phosphate ⇌ beta-D-Glucose 6-phosphate | cytosol | 5.4.2.2, 2.7.5.1 | QQR15227_1 | -
rxn00778_c0: D-Ribose 1,5-phosphomutase | Ribose 1-phosphate ⇌ ribose-5-phosphate | cytosol | 5.4.2.7, 2.7.5.6 | QQR15227_1 or QQR15422_1 or QQR15477_1 | -
rxn02379_c0: alpha-D-Hexose 1-phosphate 1,6-phosphomutase | alpha-D-Hexose 1-phosphate ⇌ alpha-D-Hexose 6-phosphate | cytosol | 5.4.2.2, 2.7.5.1 | QQR15227_1 | -
rxn15115_c0: D-Ribose 1,5-phosphomutase | Ribose 1-phosphate ⇌ alpha-D-Ribose 5-phosphate | cytosol | 5.4.2.7, 2.7.5.6 | QQR15227_1 or QQR15422_1 or QQR15477_1 | -
rxn15435_c0: ATP:D-fructose 6-phosphotransferase | ATP + FRUCTOSE → H+ + ADP + 6-O-phosphonato-beta-D-fructofuranose | cytosol | 2.7.1.4 | QQR14784_1 | -

Genes: QQR14784_1, QQR15183_1, QQR14193_1, QQR15227_1, QQR15422_1, QQR15477_1